A KEGG organism pathway
Organism: Candidatus Contubernalis alkaliaceticus (Prokaryotes > Bacteria > other Bacillota > Contubernalis)
Projected from a reference pathway through KEGG orthologs, so not all of it need apply to this organism.

Reactions:
Hydrogen sulfide => L-Cysteine. O-Acetyl-L-serine + Hydrogen sulfide <=> L-Cysteine + Acetate (R00897, EC 2.5.1.47). Catalysed by cysteine synthase: cysK (HUE98_04855), cysK (HUE98_06575), cysK (HUE98_17265).

This pathway is Sulfur cycle - Candidatus Contubernalis alkaliaceticus.
KEGG pathway calk01320
Class: Pathway map

Sulfur is one of the six most common chemical elements CHNOPS that constitute living organisms. This map shows a biogeochemical cycle of sulfur compounds and how different microorganisms are responsible for chemical transformations under different environments including atmospheric, hydrospheric and lithospheric environments. Details of chemical reactions and responsible enzymes are shown in map00920 for Sulfur metabolism. Here chemical transformations are represented by KEGG modules, including sulfur reduction from elemental sulfur to hydrogen sulfide by sulfur-reducing bacteria and archaea, sulfide oxidation from hydrogen sulfide to elemental sulfur by sulfur-oxidizing phototrophs, sulfur oxidataion from thiosulfate to sulfate by sulfur-oxidizing chemotrophs, dissimilatory sulfate reduction by sulfate-reducing bacteria and archaea, and assimilatory sulfate reduction by both prokaryotes and eukaryotes excluding animals.

Modules complete in this genome:
Cysteine biosynthesis, serine => cysteine (M00021)
